One subsystem of KBase model GCF_000014765.1, a genome-scale metabolic model of Nitrosomonas eutropha C91: 9 reactions and 11 genes.
The model file names no subsystems; reactions are grouped by the subsystem or pathway that their identifiers have in BiGG, VMH, KEGG or MetaCyc, so a group may be only a fragment of its pathway.

1. beta-D-Glucose-6-phosphate:NADP+ 1-oxoreductase, EC 1.1.1.49
   NADP + beta-D-Glucose 6-phosphate <=> NADPH + H+ + 6-phospho-D-glucono-1-5-lactone  (cytosol)
   Genes: NEUT_RS12325 and NEUT_RS10890

2. 6-Phospho-D-glucono-1,5-lactone lactonohydrolase, EC 3.1.1.31
   H2O + 6-phospho-D-glucono-1-5-lactone => H+ + 6-Phospho-D-gluconate  (cytosol)
   Genes: NEUT_RS02205

3. 6-Phospho-D-gluconate:NADP+ 2-oxidoreductase (decarboxylating), EC 1.1.1.351, 1.1.1.44
   NADP + 6-Phospho-D-gluconate => NADPH + CO2 + D-Ribulose5-phosphate  (cytosol)
   Genes: NEUT_RS12330 and NEUT_RS10895

4. D-ribose-5-phosphate aldose-ketose-isomerase, EC 5.3.1.6
   ribose-5-phosphate <=> D-Ribulose5-phosphate  (cytosol)
   Genes: NEUT_RS09285

5. D-Ribulose-5-phosphate 3-epimerase, EC 5.1.3.1
   D-Ribulose5-phosphate <=> D-Xylulose5-phosphate  (cytosol)
   Genes: NEUT_RS10655

6. D-Xylulose 5-phosphate D-glyceraldehyde-3-phosphate-lyase (adding phosphate; acetyl-phosphate-forming), EC 4.1.2.22, 4.1.2.9
   Phosphate + D-Xylulose5-phosphate => H2O + Glyceraldehyde3-phosphate + Acetylphosphate  (cytosol)
   Genes: NEUT_RS10610

7. sedoheptulose-7-phosphate:D-glyceraldehyde-3-phosphate glyceronetransferase, EC 2.2.1.2
   Glyceraldehyde3-phosphate + Sedoheptulose7-phosphate <=> D-fructose-6-phosphate + D-Erythrose4-phosphate  (cytosol)
   Genes: NEUT_RS10620

8. Sedoheptulose-7-phosphate:D-glyceraldehyde-3-phosphate glycolaldehyde transferase, EC 2.2.1.1
   Glyceraldehyde3-phosphate + Sedoheptulose7-phosphate <=> ribose-5-phosphate + D-Xylulose5-phosphate  (cytosol)
   Genes: NEUT_RS07995

9. ATP:D-ribose-5-phosphate diphosphotransferase, EC 2.7.6.1
   ATP + ribose-5-phosphate <=> AMP + H+ + PRPP  (cytosol)
   Genes: NEUT_RS05800

Genes: NEUT_RS09285, NEUT_RS10655, NEUT_RS02205, NEUT_RS10620, NEUT_RS05800, NEUT_RS12330, NEUT_RS10895, NEUT_RS10610, NEUT_RS07995, NEUT_RS12325, NEUT_RS10890

Subsystem: Pentose phosphate pathway